# Cardiolipin Biosynthesis CL(16:1(9Z)/22:5(4Z,7Z,10Z,13Z,16Z)/22:5(7Z,10Z,13Z,16Z,19Z)/16:1(9Z)) (SMP0069288, PW070301)

Organism: Mus musculus
Category: Metabolic

## Steps
1. NADH + Dihydroxyacetone phosphate + Hydrogen Ion => NAD + Glycerol 3-phosphate; enzyme: Glycerol-3-phosphate dehydrogenase [NAD(+)], cytoplasmic (Gpd1)
2. Palmitoleyl-CoA + Glycerol 3-phosphate => Coenzyme A + LPA(16:1(9Z)/0:0); enzyme: Glycerol-3-phosphate acyltransferase 1, mitochondrial (Gpam)
3. Osbondoyl-CoA + LPA(16:1(9Z)/0:0) => PA(16:1(9Z)/22:5(4Z,7Z,10Z,13Z,16Z)) + Coenzyme A; enzyme: 1-acyl-sn-glycerol-3-phosphate acyltransferase epsilon (Agpat5)
4. Transport: PA(16:1(9Z)/22:5(4Z,7Z,10Z,13Z,16Z)) [Mitochondrial Outer Membrane] => PA(16:1(9Z)/22:5(4Z,7Z,10Z,13Z,16Z)) [Mitochondrial Inner Membrane]
5. PA(16:1(9Z)/22:5(4Z,7Z,10Z,13Z,16Z)) + Cytidine triphosphate => Pyrophosphate + CDP-DG(16:1(9Z)/22:5(4Z,7Z,10Z,13Z,16Z)); enzyme: Phosphatidate cytidylyltransferase 2 (Cds2); EC 2.7.7.41
6. Glycerol 3-phosphate + CDP-DG(16:1(9Z)/22:5(4Z,7Z,10Z,13Z,16Z)) => Cytidine monophosphate + PGP(16:1(9Z)/22:5(4Z,7Z,10Z,13Z,16Z)); enzyme: CDP-diacylglycerol--glycerol-3-phosphate 3-phosphatidyltransferase, mitochondrial (Pgs1); EC 2.7.8.5
7. PGP(16:1(9Z)/22:5(4Z,7Z,10Z,13Z,16Z)) + Water => PG(16:1(9Z)/22:5(4Z,7Z,10Z,13Z,16Z)) + Phosphate; enzyme: Phosphatidylglycerophosphatase and protein-tyrosine phosphatase 1 (Ptpmt1)
8. PG(16:1(9Z)/22:5(4Z,7Z,10Z,13Z,16Z)) + CDP-DG(22:5(7Z,10Z,13Z,16Z,19Z)/16:1(9Z)) => Cytidine monophosphate + CL(16:1(9Z)/22:5(4Z,7Z,10Z,13Z,16Z)/22:5(7Z,10Z,13Z,16Z,19Z)/16:1(9Z)); enzyme: Cardiolipin synthase (CMP-forming) (Crls1)

## Linked pathways
Glycolysis via Dihydroxyacetone phosphate

## Proteins
Glycerol-3-phosphate acyltransferase 1, mitochondrial (Gpam, Q61586); Phosphatidylglycerophosphatase and protein-tyrosine phosphatase 1 (Ptpmt1, Q66GT5); CDP-diacylglycerol--glycerol-3-phosphate 3-phosphatidyltransferase, mitochondrial (Pgs1, Q8BHF7); Phosphatidate cytidylyltransferase 2 (Cds2, Q99L43); 1-acyl-sn-glycerol-3-phosphate acyltransferase epsilon (Agpat5, Q9D1E8); Cardiolipin synthase (CMP-forming) (Crls1, Q80ZM8); Glycerol-3-phosphate dehydrogenase [NAD(+)], cytoplasmic (Gpd1, P13707)

## Metabolites
CDP-DG(16:1(9Z)/22:5(4Z,7Z,10Z,13Z,16Z)); CDP-DG(22:5(7Z,10Z,13Z,16Z,19Z)/16:1(9Z)); CL(16:1(9Z)/22:5(4Z,7Z,10Z,13Z,16Z)/22:5(7Z,10Z,13Z,16Z,19Z)/16:1(9Z)); Coenzyme A; Cytidine monophosphate; Cytidine triphosphate; Dihydroxyacetone phosphate; Glycerol 3-phosphate; Hydrogen Ion; LPA(16:1(9Z)/0:0); NAD; NADH; Osbondoyl-CoA; PA(16:1(9Z)/22:5(4Z,7Z,10Z,13Z,16Z)); PG(16:1(9Z)/22:5(4Z,7Z,10Z,13Z,16Z)); PGP(16:1(9Z)/22:5(4Z,7Z,10Z,13Z,16Z)); Palmitoleyl-CoA; Phosphate; Pyrophosphate; Water

## Summary
Cardiolipin (CL) is an important component of the inner mitochondrial membrane where it constitutes about 20% of the total lipid composition. It is essential for the optimal function of numerous enzymes that are involved in mitochondrial energy metabolism (Wikipedia). Cardiolipin biosynthesis occurs mainly in the mitochondria, but there also exists an alternative synthesis route for CDP-diacylglycerol that takes place in the endoplasmic reticulum. This second route may supplement this pathway. All membrane-localized enzymes are coloured dark green in the image. First, dihydroxyacetone phosphate (or glycerone phosphate) from glycolysis is used by the cytosolic enzyme glycerol-3-phosphate dehydrogenase [NAD(+)] to synthesize sn-glycerol 3-phosphate. Second, the mitochondrial outer membrane enzyme glycerol-3-phosphate acyltransferase esterifies an acyl-group to the sn-1 position of sn-glycerol 3-phosphate to form 1-acyl-sn-glycerol 3-phosphate (lysophosphatidic acid or LPA). Third, the enzyme 1-acyl-sn-glycerol-3-phosphate acyltransferase converts LPA into phosphatidic acid (PA or 1,2-diacyl-sn-glycerol 3-phosphate) by esterifying an acyl-group to the sn-2 position of the glycerol backbone. PA is then transferred to the inner mitochondrial membrane to continue cardiolipin synthesis. Fourth, magnesium-dependent phosphatidate cytidylyltransferase catalyzes the conversion of PA into CDP-diacylglycerol. Fifth, CDP-diacylglycerol--glycerol-3-phosphate 3-phosphatidyltransferase synthesizes phosphatidylglycerophosphate (PGP). Sixth, phosphatidylglycerophosphatase and protein-tyrosine phosphatase dephosphorylates PGP to form phosphatidylglycerol (PG). Last, cardiolipin synthase catalyzes the synthesis of cardiolipin by transferring a phosphatidyl group from a second CDP-diacylglycerol to PG. It requires a divalent metal cation cofactor.